Porphyrin and chlorophyll metabolism in Blautia sp. CAG:237
Subsystem of 1262755.0 (lanl/friendlyNets), a genome-scale metabolic model of Blautia sp. CAG:237. It holds 35 reactions and 29 genes.
The model file names no subsystems; reactions are grouped by the subsystem or pathway that their identifiers have in BiGG, VMH, KEGG or MetaCyc, so a group may be only a fragment of its pathway.

1. ATP:cob(I)yrinic acid-a,c-diamide Cobeta-adenosyltransferase (rxn03535_c0), EC 2.5.1.17
   Cob(I)yrinate diamide + ATP + H+ → Triphosphate + Adenosyl cobyrinate diamide  (cytosol)
   Genes: CDB77884.1 or CDB78650.1

2. adenosylcobyric acid synthase (glutamine-hydrolysing) (rxn03540_c0), EC 6.3.5.10
   4 H2O + 4 ATP + 4 L-Glutamine + Adenosyl cobyrinate diamide → 4 ADP + 4 Phosphate + 4 L-Glutamate + 4 H+ + Adenosylcobyric acid  (cytosol)
   Genes: CDB77303.1

3. L-Glutamate:tRNA(Glu) ligase (AMP-forming) (rxn06937_c0), EC 6.1.1.17, 6.1.1.24
   tRNA-Glu + ATP + L-Glutamate → L-Glutamyl-tRNA-Glu + PPi + AMP + H+  (cytosol)
   Genes: CDB76958.1 or CDB76958.1

4. L-glutamate-semialdehyde: NADP+ oxidoreductase(L-glutamyl-tRNA(Glu)-forming) (rxn06591_c0), EC 1.2.1.70
   NADPH + H+ + L-Glutamyl-tRNA-Glu ⇌ NADP + L-Glutamate1-semialdehyde + tRNA-Glu  (cytosol)
   Genes: CDB77716.1

5. (S)-4-Amino-5-oxopentanoate 4,5-aminomutase (rxn01629_c0), EC 5.4.3.8
   5-Aminolevulinate ⇌ L-Glutamate1-semialdehyde  (cytosol)
   Genes: CDB77711.1

6. adenosylcobyric acid:(R)-1-aminopropan-2-yl phosphate ligase (rxn04384_c0), EC 6.3.1.10
   (R)-1-Aminopropan-2-yl phosphate + Adenosylcobyric acid + ATP → Adenosyl cobinamide phosphate + ADP + Phosphate + H+  (cytosol)
   Genes: CDB77305.1

7. Adenosyl cobinamide phosphate guanyltransferase (rxn03537_c0), EC 2.7.7.62
   GTP + Adenosyl cobinamide phosphate → Adenosylcobinamide-GDP + PPi + H+  (cytosol)
   Genes: CDB77974.1

8. Adenosylcobalamin 5'-phosphate synthase (rxn03538_c0), EC 2.7.8.26
   alpha-Ribazole + Adenosylcobinamide-GDP ⇌ Calomide + H+ + GMP  (cytosol)
   Genes: CDB77973.1

9. adenosylcobyric acid:(R)-1-aminopropan-2-ol ligase (ADP-forming) (rxn05054_c0), EC 6.3.1.10
   1-Aminopropan-2-ol + ATP + Adenosylcobyric acid → ADP + Phosphate + H+ + Adenosyl cobinamide  (cytosol)
   Genes: CDB77305.1

10. Adenosyl cobinamide kinase (rxn03536_c0), EC 2.7.1.156
   Adenosyl cobinamide + ATP → ADP + H+ + Adenosyl cobinamide phosphate  (cytosol)
   Genes: CDB77974.1

11. rxn04413 (rxn04413_c0), EC 2.7.1.156
   GTP + Adenosyl cobinamide → GDP + H+ + Adenosyl cobinamide phosphate  (cytosol)
   Genes: CDB77974.1

12. 5-aminolevulinate hydro-lyase (adding 5-aminolevulinate and cyclizing; porphobilinogen-forming) (rxn00029_c0), EC 4.2.1.24
   2 5-Aminolevulinate → 2 H2O + H+ + Porphobilinogen  (cytosol)
   Genes: CDB77712.1

13. porphobilinogen:(4-[2-carboxyethyl]-3-[carboxymethyl]pyrrol-2-yl)methyltransferase (hydrolysing) (rxn00060_c0), EC 2.5.1.61, 4.3.1.8
   4 Porphobilinogen + H2O → Hydroxymethylbilane + 4 NH3  (cytosol)
   Genes: CDB77714.1

14. Hydroxymethylbilane hydro-lyase(cyclizing) (rxn02264_c0), EC 4.2.1.75
   Hydroxymethylbilane ⇌ UroporphyrinogenIII + H2O  (cytosol)
   Genes: CDB77713.1

15. S-Adenosyl-L-methionine:uroporphyrin-III C-methyltransferase (rxn02774_c0), EC 1.3.1.76
   Precorrin 2 + NAD ⇌ Sirohydrochlorin + NADH + 2 H+  (cytosol)
   Genes: CDB77715.1

16. sirohydrochlorin cobalt-lyase (rxn04045_c0), EC 4.99.1.3
   Co2+ + Sirohydrochlorin ⇌ Cobalt-precorrin 2 + 2 H+  (cytosol)
   Genes: CDB76947.1 or CDB76946.1 or CDB77989.1 or CDB77296.1

17. S-adenosyl-L-methionine:cobalt-factor-II C20-methyltransferase (rxn14270_c0), EC 2.1.1.151
   S-Adenosyl-L-methionine + Cobalt-precorrin 2 ⇌ Cobalt-factor III + S-Adenosyl-homocysteine + H+  (cytosol)
   Genes: CDB77297.1

18. cobalt-precorrin-4 methyltransferase (rxn04048_c0), EC 2.1.1.133
   S-Adenosyl-L-methionine + Cobalt-precorrin 4 ⇌ S-Adenosyl-homocysteine + Cobalt-precorrin 5 + H+  (cytosol)
   Genes: CDB77310.1

19. S-adenosyl-L-methionine:cobalt-precorrin-5B (C1)-methyltransferase (rxn07587_c0), EC 2.1.1.195
   S-Adenosyl-L-methionine + Cobalt-precorrin 5B ⇌ Cobalt-precorrin 6 + S-Adenosyl-homocysteine + H+  (cytosol)
   Genes: CDB77311.1

20. precorrin-3B C17-methyltransferase (rxn04047_c0), EC 2.1.1.131
   Cobalt-precorrin 3 + S-Adenosyl-L-methionine ⇌ S-Adenosyl-homocysteine + Cobalt-precorrin 4  (cytosol)
   Genes: CDB77308.1

21. rxn07588 (rxn07588_c0), EC 2.1.1.-, 2.1.1.132
   Cobalt-precorrin 6B + S-Adenosyl-L-methionine ⇌ S-Adenosyl-homocysteine + H+ + Cobalt-precorrin 7  (cytosol)
   Genes: CDB77307.1

22. S-adenosyl-L-methionine:cobalt-precorrin-7 C5-methyltransferase (rxn39860_c0), EC 2.1.1.289
   S-Adenosyl-L-methionine + Cobalt-precorrin 7 ⇌ S-Adenosyl-homocysteine + H+ + Cobalt-precorrin 8  (cytosol)
   Genes: CDB77307.1

23. precorrin-8X methylmutase (rxn04052_c0), EC 5.4.1.2, 5.4.99.60
   Cobalt-precorrin 8 + 2 H+ ⇌ Cobyrinate  (cytosol)
   Genes: CDB77302.1

24. cobyrinate:L-glutamine amido-ligase (ADP-forming) (rxn06979_c0), EC 6.3.5.11
   2 H2O + 2 ATP + 2 L-Glutamine + Cobyrinate → Cob(II)yrinate diamide + 2 ADP + 2 Phosphate + 2 L-Glutamate + 2 H+  (cytosol)
   Genes: CDB77306.1

25. S-adenosyl-L-methionine:precorrin-7 C15-methyltransferase (C-12-decarboxylating) (rxn07589_c0), EC 2.1.1.196
   Cobalt-precorrin 7 + S-Adenosyl-L-methionine → CO2 + S-Adenosyl-homocysteine + Cobalt-precorrin 8  (cytosol)
   Genes: CDB77307.1

26. precorrin-6A reductase (rxn04050_c0), EC 1.3.1.54
   NADPH + H+ + Cobalt-precorrin 6 ⇌ NADP + Cobalt-precorrin 6B  (cytosol)
   Genes: CDB77307.1

27. cobalt-precorrin 5A acylhydrolase (rxn07586_c0), EC 3.7.1.12
   H2O + Cobalt-precorrin 5 ⇌ Cobalt-precorrin 5B + Acetaldehyde  (cytosol)
   Genes: CDB77309.1

28. S-Adenosyl-L-methionine:uroporphyrin-III C-methyltransferase (rxn02056_c0), EC 4.99.1.4
   Siroheme + 2 H+ ⇌ Sirohydrochlorin + Fe2+  (cytosol)
   Genes: CDB77715.1

29. L-threonine-O-3-phosphate carboxy-lyase (rxn04385_c0), EC 4.1.1.81
   L-Threonine phosphate + H+ → CO2 + (R)-1-Aminopropan-2-yl phosphate  (cytosol)
   Genes: CDB77304.1

30. cob(I)alamin:NAD+ oxidoreductase (rxn00074_c0), EC 1.16.1.4
   NAD + H+ + 2 Cbl ⇌ 2 Vitamin B12r + NADH  (cytosol)
   Genes: CDB77880.1

31. ATP:cobinamide Cobeta-adenosyltransferase (rxn05029_c0), EC 2.5.1.17
   Cobinamide + ATP + H+ → Triphosphate + Adenosyl cobinamide  (cytosol)
   Genes: CDB78650.1 or CDB77884.1

32. ATP:cob(I)alamin Co-beta-adenosyltransferase (rxn01084_c0), EC 2.5.1.17
   ATP + Cbl → Calomide + Triphosphate  (cytosol)
   Genes: CDB77884.1 or CDB78650.1

33. Nicotinate-nucleotide:dimethylbenzimidazole phospho-D-ribosyltransferase (rxn02897_c0), EC 2.4.2.21
   Dimethylbenzimidazole + Nicotinate ribonucleotide ⇌ H+ + Niacin + alpha-Ribazole 5'-phosphate  (cytosol)
   Genes: CDB77975.1

34. alpha-ribazole 5-phosphate phosphatase (rxn03150_c0), EC 3.1.3.73
   alpha-Ribazole 5'-phosphate + H2O → alpha-Ribazole + Phosphate  (cytosol)
   Genes: CDB77971.1

35. 7(1)-hydroxychlorophyll-a:NADP+ oxidoreductase (rxn15940_c0), EC 1.1.1.294
   7(1)-Hydroxychlorophyll a + NADP → Chlorophyll b + NADPH + H+  (cytosol)

Genes: CDB77310.1, CDB77305.1, CDB77714.1, CDB77713.1, CDB77884.1, CDB78650.1, CDB76958.1, CDB77712.1, CDB77715.1, CDB77304.1, CDB77974.1, CDB77711.1, CDB77303.1, CDB77302.1, CDB77880.1, CDB77309.1, CDB76947.1, CDB76946.1, CDB77989.1, CDB77296.1, CDB77311.1, CDB77971.1, CDB77973.1, CDB77306.1, CDB77975.1, CDB77308.1, CDB77307.1, CDB77716.1, CDB77297.1